iCN718 strain model 470.2423: GLU transport
Organism: Acinetobacter baumannii strain 470.2423
3 reactions and 6 genes.

1. L-glutamate transport via ABC system, EC 3.6.3.21
   ATP C10H12N5O13P3 [cytosol] + L-Glutamate [extracellular space] + H2O [cytosol] => ADP C10H12N5O10P2 [cytosol] + L-Glutamate [cytosol] + H+ [cytosol] + Phosphate [cytosol]
   Genes: artP [ABAYE2158] and ABAYE2160 and ABAYE2161 and ABAYE2159

2. Intracellular transport
   L-Glutamate [cytosol] => L-Glutamate [endoplasmic reticulum]

3. Na+/glutamate symport
   L-Glutamate [extracellular space] + Sodium [extracellular space] => L-Glutamate [cytosol] + Sodium [cytosol]
   Genes: ABAYE1309 or ABAYE2187

Genes: artP, ABAYE2160, ABAYE2161, ABAYE2159, ABAYE1309, ABAYE2187